SRR9275445.asm1 (Gibbons-Lab/2021_microbiome_course_data): Fatty Acid Metabolism
Organism: an organism or community that the file does not name
66 reactions and 12 genes.
The model file names no subsystems; reactions are grouped by the subsystem or pathway that their identifiers have in BiGG, VMH, KEGG or MetaCyc, so a group may be only a fragment of its pathway.

1. 3 hydroxyacyl CoA dehydratase  3 hydroxyheptanoyl CoA (ECOAH14)
   H2O + Hep 2 enoyl CoA <-> 3 Hydroxyheptanoyl CoA  (cytosol)
   Genes: k141_16_24

2. 3 hydroxyacyl CoA dehydrogenase   3 oxoheptaryl CoA (HACD10i)
   3 Hydroxyheptanoyl CoA + NAD+ -> 3 oxoheptanoyl CoA + H+ + NADH  (cytosol)
   Genes: k141_16_24

3. 3 hydroxyacyl CoA dehydratase  3 hydroxynonanoyl CoA (ECOAH15)
   H2O + Nona 2 enoyl CoA <-> 3 Hydroxynonanoyl CoA  (cytosol)
   Genes: k141_16_24

4. 3 hydroxyacyl CoA dehydrogenase  3 oxononaryl CoA (HACD11i)
   3 Hydroxynonanoyl CoA + NAD+ -> 3 Oxononanoyl CoA + H+ + NADH  (cytosol)
   Genes: k141_16_24

5. 3 hydroxyacyl CoA dehydratase  3 hydroxyphenyldecanoyl CoA (ECOAH16)
   H2O + Phenyl deca 2 enoyl CoA <-> 3 Hydroxyphenyldecanoyl CoA  (cytosol)
   Genes: k141_16_24

6. 3 hydroxyacyl CoA dehydrogenase  3 oxophenydecanoyl CoA (HACD12i)
   3 Hydroxyphenyldecanoyl CoA + NAD+ -> 3 Oxophenyldecanoyl CoA + H+ + NADH  (cytosol)
   Genes: k141_16_24

7. 3 hydroxyacyl CoA dehydratase  3 hydroxyphenylnonanoyl CoA (ECOAH17)
   H2O + Phenyl nona 2 enoyl CoA <-> 3 Hydroxyphenylnonanoyl CoA  (cytosol)
   Genes: k141_16_24

8. 3 hydroxyacyl CoA dehydrogenase  3 oxophenynonanoyl CoA (HACD13i)
   3 Hydroxyphenylnonanoyl CoA + NAD+ -> 3 Oxophenylnonanoyl CoA + H+ + NADH  (cytosol)
   Genes: k141_16_24

9. 3 hydroxyacyl CoA dehydratase  3 hydroxyphenyloctanoyl CoA (ECOAH18)
   H2O + Phenyl octa 2 enoyl CoA <-> 3 Hydroxyphenyloctanoyl CoA  (cytosol)
   Genes: k141_16_24

10. 3 hydroxyacyl CoA dehydrogenase  3 oxophenyoctanoyl CoA (HACD14i)
   3 Hydroxyphenyloctanoyl CoA + NAD+ -> 3 Oxophenyloctanoyl CoA + H+ + NADH  (cytosol)
   Genes: k141_16_24

11. 3 hydroxyacyl CoA dehydratase  3 hydroxyphenylheptanoyl CoA (ECOAH19)
   H2O + Phenyl hepta 2 enoyl CoA <-> 3 Hydroxyphenylheptanoyl CoA  (cytosol)
   Genes: k141_16_24

12. 3 hydroxyacyl CoA dehydrogenase  3 oxophenyheptanoyl CoA (HACD15i)
   3 Hydroxyphenylheptanoyl CoA + NAD+ -> 3 Oxophenylheptanoyl CoA + H+ + NADH  (cytosol)
   Genes: k141_16_24

13. 3 hydroxyacyl CoA dehydratase  3 hydroxyphenylhexanoyl CoA (ECOAH20)
   H2O + Phenyl hexa 2 enoyl CoA <-> 3 Hydroxyphenylhexanoyl CoA  (cytosol)
   Genes: k141_16_24

14. 3 hydroxyacyl CoA dehydrogenase  3 oxophenyhexanoyl CoA (HACD16i)
   3 Hydroxyphenylhexanoyl CoA + NAD+ -> 3 Oxophenylhexanoyl CoA + H+ + NADH  (cytosol)
   Genes: k141_16_24

15. 3 hydroxyacyl CoA dehydratase  3 hydroxyphenylpentanoyl CoA (ECOAH21)
   H2O + Phenyl pent 2 enoyl CoA <-> 3 Hydroxyphenylpentanoyl CoA  (cytosol)
   Genes: k141_16_24

16. 3 hydroxyacyl CoA dehydrogenase  3 oxophenypentanoyl CoA (HACD17i)
   3 Hydroxyphenylpentanoyl CoA + NAD+ -> 3 Oxophenylpentanoyl CoA + H+ + NADH  (cytosol)
   Genes: k141_16_24

17. 3 hydroxyacyl CoA dehydratase  3 hydroxyphenylbutyryl CoA (ECOAH22)
   H2O + 4 Phenyl but 2 enoyl CoA <-> 3 Hydroxyphenylbutanoyl CoA  (cytosol)
   Genes: k141_16_24

18. 3 hydroxyacyl CoA dehydrogenase  3 oxophenybutyryl CoA (HACD18i)
   3 Hydroxyphenylbutanoyl CoA + NAD+ -> 3 Oxophenylbutanoyl CoA + H+ + NADH  (cytosol)
   Genes: k141_16_24

19. 3 hydroxyacyl CoA dehydratase  3 hydroxy 6 acetylthiohexanoyl CoA (ECOAH23)
   6 acetylthiohex 2 enoyl CoA + H2O <-> 3 Hydroxy 6 acetylthiohexanoyl CoA  (cytosol)
   Genes: k141_16_24

20. 3 hydroxyacyl CoA dehydrogenase  3 oxo 6acetylthiohexanoyl CoA (HACD19i)
   3 Hydroxy 6 acetylthiohexanoyl CoA + NAD+ -> 3 Oxo 6 acetylthiohexanoyl CoA + H+ + NADH  (cytosol)
   Genes: k141_16_24

21. 3 hydroxyacyl CoA dehydratase  3 hydroxy  7Z  tetradecenyl CoA (ECOAH27)
   S 3 hydroxy 7Z tetradecenyl CoA <-> H2O + Trans cis tetradeca 2 7 dienoyl CoA  (cytosol)
   Genes: k141_16_24

22. Acyl CoA dehydrogenase  cis tetradec 7 enoyl CoA (ACOAD24f)
   FAD + Tetradecenoyl-CoA (n-C14:1CoA) <-> FADH2 + Trans cis tetradeca 2 7 dienoyl CoA  (cytosol)

23. 3 hydroxyacyl CoA dehydratase  3 hydroxy  5Z  dodedecenyl CoA (ECOAH28)
   S 3 hydroxy 5Z dodedecenyl CoA <-> Trans cis dodedeca 2 5 dienoyl CoA + H2O  (cytosol)
   Genes: k141_16_24

24. Acyl CoA dehydrogenase  cis dodedec 5 enoyl CoA  C121d5 (ACOAD25f)
   Cis dodedec 5 enoyl CoA + FAD + H+ <-> Trans cis dodedeca 2 5 dienoyl CoA + FADH2  (cytosol)

25. 3 hydroxyacyl CoA dehydratase  3 hydroxy  5Z  tetradecenyl CoA (ECOAH31)
   3-hydroxy-(5Z)-dodecenoyl-CoA <-> H2O + Trans cis tetradeca 2 5 dienoyl CoA  (cytosol)
   Genes: k141_16_24

26. 3 hydroxyacyl CoA dehydratase  3 hydroxy  5Z 8Z  tetradec dienyl CoA (ECOAH36)
   S 3 hydroxy 5Z 8Z tetradecedienyl CoA <-> H2O + Trans cis cis tetradec 2 5 8 trienoyl CoA  (cytosol)
   Genes: k141_16_24

27. 3 hydroxyacyl CoA dehydratase  3 hydroxy  6Z  dodedecenyl CoA (ECOAH37)
   S 3 hydroxy 6Z dodedecenyl CoA <-> Trans cis dodedec 2 6 dienoyl CoA + H2O  (cytosol)
   Genes: k141_16_24

28. 3 hydroxyacyl CoA dehydratase  3 hydroxy  4Z  decenyl CoA (ECOAH38)
   3 Hydroxy 4Z decenoyl CoA <-> 2 trans 4 cis decadienoyl CoA + H2O  (cytosol)
   Genes: k141_16_24

29. 2 4 dienoyl CoA reductase (24DECOAR)
   2 trans 4 cis decadienoyl CoA + H+ + NADPH -> Trans-Dec-2-enoyl-CoA + NADP+  (cytosol)
   Genes: k141_54_22

30. Acyl CoA dehydrogenase  4 cis decenoyl CoA (ACOAD34f)
   4 cis decenoyl CoA + FAD + 2 H+ <-> 2 trans 4 cis decadienoyl CoA + FADH2  (cytosol)

31. Linoleoyl-CoA hydrolase (18:2(9Z,12Z)) (FACOAE1829Z12Z), EC 3.1.2.2
   H2O + Linoleic coenzyme A -> CoA + H+ + Linoleic acid (all cis C18:2) n-6  (cytosol)
   Genes: k141_46_61

32. Fatty acid  CoA ligase  tetradecenoate (FACOAL141), EC 6.2.1.3
   ATP + CoA + Tetradecenoate (n-C14:1) -> AMP + Diphosphate + Tetradecenoyl-CoA (n-C14:1CoA)  (cytosol)
   Genes: k141_18_14 or k141_47_113 or k141_63_160 or k141_70_34 or k141_7_26

33. Fatty acid  CoA ligase  hexanoate (FACOAL60i)
   ATP + CoA + Hexanoate (n-C6:0) -> AMP + Hexanoyl-CoA (n-C6:0CoA) + Diphosphate  (cytosol)

34. 3 hydroxyacyl CoA dehydrogenase  3 oxo  7Z  tetradecenyl CoA (HACD22i)
   S 3 hydroxy 7Z tetradecenyl CoA + NAD+ -> 3 oxo 7Z tetradecenyl CoA + H+ + NADH  (cytosol)
   Genes: k141_16_24

35. Acetyl CoA C acyltransferase  cis dodedec 5 enoyl CoA  C121d5 (KAT22)
   3 oxo 7Z tetradecenyl CoA + CoA -> Acetyl-CoA + Cis dodedec 5 enoyl CoA  (cytosol)

36. Fatty acid synthase  n C80   lumped reaction (FAS80_L), EC 2.3.1.85
   Acetyl-CoA + 8 H+ + 3 Malonyl CoA + 6 NADPH -> 3 CO2 + 4 CoA + 2 H2O + 6 NADP+ + Octanoate (n-C8:0)  (cytosol)
   Genes: k141_25_11 or (k141_25_11 and k141_58_27)

37. Fatty acid synthase  n C100 (FAS100), EC 2.3.1.85
   3 H+ + Malonyl CoA + 2 NADPH + Octanoate (n-C8:0) -> CO2 + CoA + Decanoate (n-C10:0) + H2O + 2 NADP+  (cytosol)
   Genes: k141_25_11 or (k141_25_11 and k141_58_27)

38. Fatty acid synthase  n C120 (FAS120), EC 2.3.1.85
   Decanoate (n-C10:0) + 3 H+ + Malonyl CoA + 2 NADPH -> CO2 + CoA + Dodecanoate (n-C12:0) + H2O + 2 NADP+  (cytosol)
   Genes: k141_25_11 or (k141_25_11 and k141_58_27)

39. Fatty acid synthase  n C140 (FAS140), EC 2.3.1.85
   Dodecanoate (n-C12:0) + 3 H+ + Malonyl CoA + 2 NADPH -> CO2 + CoA + H2O + 2 NADP+ + Tetradecanoate (n-C14:0)  (cytosol)
   Genes: k141_25_11 or (k141_25_11 and k141_58_27)

40. Fatty acid oxidation (tetradecanoate) (FAO1)
   ATP + 7 CoA + 6 FAD + 6 H2O + 6 NAD+ + Tetradecanoate (n-C14:0) -> 7 Acetyl-CoA + AMP + 6 FADH2 + 6 H+ + 6 NADH + Diphosphate  (cytosol)
   Genes: k141_16_24

41. Fatty acid synthase  n C160 (FAS160), EC 2.3.1.85
   3 H+ + Malonyl CoA + 2 NADPH + Tetradecanoate (n-C14:0) -> CO2 + CoA + H2O + Hexadecanoate (n-C16:0) + 2 NADP+  (cytosol)
   Genes: k141_25_11 or (k141_25_11 and k141_58_27)

42. Fatty acid oxidation (n-C16:0) (FAO2)
   ATP + 8 CoA + 7 FAD + 7 H2O + Hexadecanoate (n-C16:0) + 7 NAD+ -> 8 Acetyl-CoA + AMP + 7 FADH2 + 7 H+ + 7 NADH + Diphosphate  (cytosol)
   Genes: k141_16_24

43. Fatty acid synthase  n C180 (FAS180), EC 2.3.1.85
   3 H+ + Hexadecanoate (n-C16:0) + Malonyl CoA + 2 NADPH -> CO2 + CoA + H2O + 2 NADP+ + Octadecanoate (n-C18:0)  (cytosol)
   Genes: k141_25_11 or (k141_25_11 and k141_58_27)

44. Fatty acid oxidation (octadecanoate) (FAO3)
   ATP + 9 CoA + 8 FAD + 8 H2O + 8 NAD+ + Octadecanoate (n-C18:0) -> 9 Acetyl-CoA + AMP + 8 FADH2 + 8 H+ + 8 NADH + Diphosphate  (cytosol)
   Genes: k141_16_24

45. Fatty acid synthase  n C181 (FAS181)
   4 H+ + Hexadecanoate (n-C16:0) + Malonyl CoA + 3 NADPH + O2 -> CO2 + CoA + 3 H2O + 3 NADP+ + Octadecenoate (n-C18:1)  (cytosol)
   Genes: k141_25_11 and k141_58_27

46. FAO10
   ATP + 9 CoA + 7 FAD + 8 H2O + 8 NAD+ + Octadecenoate (n-C18:1) -> 9 Acetyl-CoA + AMP + 7 FADH2 + 8 H+ + 8 NADH + Diphosphate  (cytosol)
   Genes: k141_16_24

47. Fatty acid synthase  n C161 (FAS161)
   4 H+ + Malonyl CoA + 3 NADPH + O2 + Tetradecanoate (n-C14:0) -> CO2 + CoA + 3 H2O + Hexadecenoate (n-C16:1) + 3 NADP+  (cytosol)
   Genes: k141_25_11 and k141_58_27

48. FAO11
   ATP + 8 CoA + 6 FAD + 7 H2O + Hexadecenoate (n-C16:1) + 7 NAD+ -> 8 Acetyl-CoA + AMP + 6 FADH2 + 7 H+ + 7 NADH + Diphosphate  (cytosol)
   Genes: k141_16_24

49. Long-Chain-Fatty-Acid Coenzyme A Ligase (HMR_0188)
   ATP + CoA + Dodecanoate (n-C12:0) -> AMP + Dodecanoyl-CoA (n-C12:0CoA) + Diphosphate  (cytosol)
   Genes: k141_18_14 or k141_47_113 or k141_63_160 or k141_70_34 or k141_7_26

50. 3 hydroxyacyl CoA dehydrogenase  3 oxo  5Z  dodedecenyl CoA (HACD23i)
   S 3 hydroxy 5Z dodedecenyl CoA + NAD+ -> 3 oxo 5Z dodedecenyl CoA + H+ + NADH  (cytosol)
   Genes: k141_16_24

51. Acetyl CoA C acyltransferase  cis dec 3 enoyl CoA  C101d3 (KAT23)
   3 oxo 5Z dodedecenyl CoA + CoA -> Acetyl-CoA + 1-decanoyl-CoA  (cytosol)

52. Decenyl coa cis trans isomerization  cis dec 3 enoyl CoA (23CTI1)
   1-decanoyl-CoA -> Trans-Dec-2-enoyl-CoA + H+  (cytosol)
   Genes: k141_16_24

53. 3 hydroxyacyl CoA dehydrogenase  3 oxo  5Z  tetradecenyl CoA (HACD26i)
   3-hydroxy-(5Z)-dodecenoyl-CoA + NAD+ -> 3 oxo 5Z tetradecenyl CoA + H+ + NADH  (cytosol)
   Genes: k141_16_24

54. 3 hydroxyacyl CoA dehydrogenase  3 oxo  5Z 8Z  tetradec dienyl CoA (HACD31i)
   S 3 hydroxy 5Z 8Z tetradecedienyl CoA + NAD+ -> 3 oxo 5Z 8Z tetradec dienyl CoA + H+ + NADH  (cytosol)
   Genes: k141_16_24

55. Acetyl CoA C acyltransferase  cis cis dodedec 3 6 dienoyl CoA (KAT31)
   3 oxo 5Z 8Z tetradec dienyl CoA + CoA -> Acetyl-CoA + Cis cis dodedec 3 6 dienoyl CoA  (cytosol)

56. Cis trans isomerization  cis trans isomerization  3Z 6Z dodec dienoyl CoA (23CTI3)
   Cis cis dodedec 3 6 dienoyl CoA -> Trans cis dodedec 2 6 dienoyl CoA  (cytosol)
   Genes: k141_16_24

57. 3 hydroxyacyl CoA dehydrogenase  3 oxo  6Z  dodedecenyl CoA (HACD32i)
   S 3 hydroxy 6Z dodedecenyl CoA + NAD+ -> 3 oxo 6Z dodedecenyl CoA + H+ + NADH  (cytosol)
   Genes: k141_16_24

58. Acetyl CoA C acyltransferase  4 cis decenoyl CoA (KAT32)
   3 oxo 6Z dodedecenyl CoA + CoA -> Acetyl-CoA + 4 cis decenoyl CoA  (cytosol)

59. 3 hydroxyacyl CoA dehydrogenase  3 oxo  4Z  decenyl CoA (HACD33i)
   3 Hydroxy 4Z decenoyl CoA + NAD+ -> 3 oxo 4Z decenoyl CoA + H+ + NADH  (cytosol)
   Genes: k141_16_24

60. Palmitoyl Coenzyme A Hydrolase (HMR_0260)
   H2O + Vaccenyl coenzyme A -> CoA + H+ + Vaccenic acid  (cytosol)
   Genes: k141_46_61

61. Malonyl-CoA Decarboxylase cytoplasmic (MCD), EC 4.1.1.9
   H+ + Malonyl CoA -> Acetyl-CoA + CO2  (cytosol)
   Genes: k141_25_12 and k141_25_13

62. PLCD
   H2O + Phosphatidyl 1D myo inositol -> 1,2-Diacyl-sn-glycerol (dihexadecanoyl, n-C16:0) + H+ + 1D-myo-Inositol 1-phosphate  (cytosol)

63. Fatty acid CoA thioesterase  pentanoate (FACOAE50)
   H2O + Pentanoyl-CoA -> CoA + H+ + Pentanoate  (cytosol)
   Genes: k141_46_61

64. Fatty acid  CoA ligase  pentanoate (FACOAL50i)
   ATP + CoA + Pentanoate -> AMP + Diphosphate + Pentanoyl-CoA  (cytosol)

65. Fatty acid CoA thioesterase  heptanoate (FACOAE70)
   H2O + Heptanoyl-COA -> CoA + H+ + Heptanoate  (cytosol)
   Genes: k141_46_61

66. Acyl-CoA synthetase (7:0) (FACOAL_70_c)
   ATP + CoA + Heptanoate -> AMP + Heptanoyl-COA + Diphosphate  (cytosol)
   Genes: k141_63_160 or k141_7_26

Genes: k141_16_24, k141_54_22, k141_46_61, k141_18_14, k141_47_113, k141_63_160, k141_70_34, k141_7_26, k141_25_11, k141_58_27, k141_25_12, k141_25_13